# Nucleotide metabolism - Thermococcus eurythermalis
KEGG pathway teu01232
Organism: Thermococcus eurythermalis (Prokaryotes > Archaea > Methanobacteriota > Thermococcus)
Projected from a reference pathway through KEGG orthologs, so not all of it need apply to this organism.
Class: Pathway map

[Pyrimidine ribonucleotide biosynthesis, UMP => UDP/UTP,CDP/CTP (module M00052, complete in this genome)]
Step 1: UMP <=> UDP. ATP + UMP <=> ADP + UDP (R00158, EC 2.7.4.22). Catalysed by uridylate kinase: TEU_04165.
Step 2: UDP <=> UTP. ATP + UDP <=> ADP + UTP (R00156, EC 2.7.4.6). Catalysed by nucleoside-diphosphate kinase: TEU_09080.
Step 3: UTP => CTP. ATP + UTP + Ammonia <=> ADP + Orthophosphate + CTP (R00571, EC 6.3.4.2). Catalysed by CTP synthase: pyrG (TEU_07690). Alternatively: ATP + UTP + L-Glutamine + H2O <=> ADP + Orthophosphate + CTP + L-Glutamate (R00573, EC 6.3.4.2). Catalysed by CTP synthase: pyrG.
Step 4: CTP <=> CDP. ATP + CDP <=> ADP + CTP (R00570, EC 2.7.4.6). Catalysed by nucleoside-diphosphate kinase: TEU_09080.

[Adenine ribonucleotide biosynthesis, IMP => ADP,ATP (module M00049, complete in this genome)]
Step 1: IMP => N6-(1,2-Dicarboxyethyl)-AMP. GTP + IMP + L-Aspartate <=> GDP + Orthophosphate + N6-(1,2-Dicarboxyethyl)-AMP (R01135, EC 6.3.4.4). Catalysed by adenylosuccinate synthase: TEU_09990.
Step 2: N6-(1,2-Dicarboxyethyl)-AMP => AMP. N6-(1,2-Dicarboxyethyl)-AMP <=> Fumarate + AMP (R01083, EC 4.3.2.2). Catalysed by adenylosuccinate lyase: TEU_10260.
Step 3: AMP <=> ADP. ATP + AMP <=> 2 ADP (R00127, EC 2.7.4.3). Catalysed by adenylate kinase: TEU_05185, TEU_05675, TEU_10625; adenylate kinase: TEU_11005.
Step 4: ADP <=> ATP. ATP + NDP <=> ADP + Nucleoside triphosphate (R00331, EC 2.7.4.6). Catalysed by nucleoside-diphosphate kinase: TEU_09080.

[Deoxyribonucleotide biosynthesis, ADP/GDP/CDP/UDP => dATP/dGTP/dCTP/dUTP (module M00053, partly present)]
Step 1: ADP => dADP. dADP + Thioredoxin disulfide + H2O <=> Thioredoxin + ADP (R02017, EC 1.17.4.1). Catalysed by ribonucleoside-diphosphate reductase alpha chain: TEU_03710.
Step 2: dADP <=> dATP. ATP + dADP <=> ADP + dATP (R01137, EC 2.7.4.6). Catalysed by nucleoside-diphosphate kinase: TEU_09080.
Step 3: New starting compound: GDP => dGDP. dGDP + Thioredoxin disulfide + H2O <=> GDP + Thioredoxin (R02019, EC 1.17.4.1). Catalysed by ribonucleoside-diphosphate reductase alpha chain: TEU_03710.
Step 4: dGDP <=> dGTP. ATP + dGDP <=> ADP + dGTP (R01857, EC 2.7.4.6). Catalysed by nucleoside-diphosphate kinase: TEU_09080.
Step 5: New starting compound: CDP => dCDP. dCDP + Thioredoxin disulfide + H2O <=> Thioredoxin + CDP (R02024, EC 1.17.4.1). Catalysed by ribonucleoside-diphosphate reductase alpha chain: TEU_03710.
Step 6: dCDP <=> dCTP. ATP + dCDP <=> ADP + dCTP (R02326, EC 2.7.4.6). Catalysed by nucleoside-diphosphate kinase: TEU_09080.
Step 7: New starting compound: UDP <=> dUDP. dUDP + Thioredoxin disulfide + H2O <=> Thioredoxin + UDP (R02018, EC 1.17.4.1). Catalysed by ribonucleoside-diphosphate reductase alpha chain: TEU_03710.
Step 8: dUDP <=> dUTP. ATP + dUDP <=> ADP + dUTP (R02331, EC 2.7.4.6). Catalysed by nucleoside-diphosphate kinase: TEU_09080.

[Pyrimidine deoxyribonucleotide biosynthesis, UDP => dTTP (module M00938, partly present)]
Step 1: UDP <=> dUDP. Reaction R02018 (TEU_03710), as in step 7 of module M00053.
Step 2: dUDP <=> dUTP. Reaction R02331 (TEU_09080), as in step 8 of module M00053.
Step 3: dUTP => dUMP. Reaction R02100. No gene is listed for this step.
Step 4: dUMP => dTMP. 5,10-Methylenetetrahydrofolate + dUMP + NADPH + H+ <=> Tetrahydrofolate + dTMP + NADP+ (R06613, EC 2.1.1.148). Catalysed by thymidylate synthase (FAD): TEU_07070.
Step 5: dTMP => dTDP. ATP + dTMP <=> ADP + dTDP (R02094, EC 2.7.4.9). Catalysed by dTMP kinase: TEU_05840.
Step 6: dTDP <=> dTTP. ATP + dTDP <=> ADP + dTTP (R02093, EC 2.7.4.6). Catalysed by nucleoside-diphosphate kinase: TEU_09080.

[Guanine ribonucleotide biosynthesis, IMP => GDP,GTP (module M00050, partly present)]
Step 1: IMP => Xanthosine 5'-phosphate. IMP + NAD+ + H2O <=> Xanthosine 5'-phosphate + NADH + H+ (R01130, EC 1.1.1.205). Catalysed by IMP dehydrogenase: TEU_00810.
Step 2: Xanthosine 5'-phosphate => GMP. ATP + Xanthosine 5'-phosphate + Ammonia <=> AMP + Diphosphate + GMP (R01230, EC 6.3.5.2). Catalysed by GMP synthase (glutamine-hydrolysing): TEU_00635, TEU_00650. Alternatively: ATP + Xanthosine 5'-phosphate + L-Glutamine + H2O <=> AMP + Diphosphate + GMP + L-Glutamate (R01231, EC 6.3.5.2). Catalysed by GMP synthase (glutamine-hydrolysing): TEU_00635, TEU_00650.
Step 3: GMP <=> GDP. Reaction R00332. No gene is listed for this step.
Step 4: GDP <=> GTP. ATP + GDP <=> ADP + GTP (R00330, EC 2.7.4.6). Catalysed by nucleoside-diphosphate kinase: TEU_09080.

[Further reactions]
IMP => Inosine. IMP + H2O <=> Inosine + Orthophosphate (R01126, EC 3.1.3.5). Catalysed by 5'/3'-nucleotidase: TEU_08780.
AMP => Adenosine. AMP + H2O <=> Adenosine + Orthophosphate (R00183, EC 3.1.3.5). Catalysed by 5'/3'-nucleotidase: TEU_08780.
GMP => Guanosine. GMP + H2O <=> Guanosine + Orthophosphate (R01227, EC 3.1.3.5). Catalysed by 5'/3'-nucleotidase: TEU_08780.
Guanosine <=> Guanine. Guanosine + Orthophosphate <=> Guanine + alpha-D-Ribose 1-phosphate (R02147, EC 2.4.2.15). Catalysed by guanosine phosphorylase: TEU_05410.
AMP => Adenine. AMP + Orthophosphate <=> Adenine + D-Ribose 1,5-bisphosphate (R10836, EC 2.4.2.57). Catalysed by AMP phosphorylase: TEU_10940.
dGMP => Deoxyguanosine. dGMP + H2O <=> Deoxyguanosine + Orthophosphate (R01968, EC 3.1.3.5). Catalysed by 5'/3'-nucleotidase: TEU_08780.
Uracil => UMP. UMP + Diphosphate <=> Uracil + 5-Phospho-alpha-D-ribose 1-diphosphate (R00966, EC 2.4.2.9). Catalysed by uracil phosphoribosyltransferase: TEU_05970.
UMP => Uridine. UMP + H2O <=> Uridine + Orthophosphate (R00963, EC 3.1.3.5). Catalysed by 5'/3'-nucleotidase: TEU_08780.
UMP => Uracil. UMP + Orthophosphate <=> Uracil + D-Ribose 1,5-bisphosphate (R10838, EC 2.4.2.57). Catalysed by AMP phosphorylase: TEU_10940.
Uridine <=> Uracil. Uridine + Orthophosphate <=> Uracil + alpha-D-Ribose 1-phosphate (R01876, EC 2.4.2.3). Catalysed by uridine phosphorylase: TEU_05440.
CMP => Cytidine. CMP + H2O <=> Cytidine + Orthophosphate (R00511, EC 3.1.3.5). Catalysed by 5'/3'-nucleotidase: TEU_08780.
Cytidine => CMP. ATP + Cytidine <=> ADP + CMP (R00513, EC 2.7.1.213). Catalysed by cytidine kinase: TEU_02660.
CMP <=> CDP. ATP + CMP <=> ADP + CDP (R00512, EC 2.7.4.25). Catalysed by CMP/dCMP kinase: TEU_05200.
CMP => Cytosine. CMP + Orthophosphate <=> Cytosine + D-Ribose 1,5-bisphosphate (R10837, EC 2.4.2.57). Catalysed by AMP phosphorylase: TEU_10940.
dCMP => dUMP. dCMP + H2O <=> dUMP + Ammonia (R01663, EC 3.5.4.12). Catalysed by dCMP deaminase: TEU_00890.
dUMP => dUDP. ATP + dUMP <=> ADP + dUDP (R02098, EC 2.7.4.9). Catalysed by dTMP kinase: TEU_05840.
dUMP => Deoxyuridine. dUMP + H2O <=> Deoxyuridine + Orthophosphate (R02102, EC 3.1.3.5). Catalysed by 5'/3'-nucleotidase: TEU_08780.
dCMP => Deoxycytidine. dCMP + H2O <=> Deoxycytidine + Orthophosphate (R01664, EC 3.1.3.5). Catalysed by 5'/3'-nucleotidase: TEU_08780.
dCMP <=> dCDP. ATP + dCMP <=> ADP + dCDP (R01665, EC 2.7.4.25). Catalysed by CMP/dCMP kinase: TEU_05200.
dCTP => dUTP. dCTP + H2O <=> dUTP + Ammonia (R02325, EC 3.5.4.13). Catalysed by dCTP deaminase: TEU_05775.
dTMP => Thymidine. dTMP + H2O <=> Thymidine + Orthophosphate (R01569, EC 3.1.3.5). Catalysed by 5'/3'-nucleotidase: TEU_08780.
dTTP => dTMP. dTTP + H2O <=> dTMP + Diphosphate (R11323, EC 3.6.1.-). Catalysed by nucleoside triphosphate pyrophosphatase: TEU_08710.
Xanthosine 5'-phosphate => Xanthosine. Xanthosine 5'-phosphate + H2O <=> Xanthosine + Orthophosphate (R02719, EC 3.1.3.5). Catalysed by 5'/3'-nucleotidase: TEU_08780.
ATP => ADP. ATP + H2O <=> ADP + Orthophosphate (R00086, EC 3.6.1.15). Catalysed by nucleoside-triphosphatase: TEU_10290.
ATP => dATP. ATP + Formate <=> dATP + CO2 + H2O (R11634, EC 1.1.98.6). Catalysed by ribonucleoside-triphosphate reductase (formate): TEU_00855.
GTP => dGTP. GTP + Formate <=> dGTP + CO2 + H2O (R11633, EC 1.1.98.6). Catalysed by ribonucleoside-triphosphate reductase (formate): TEU_00855.
UTP => UMP. UTP + H2O <=> UMP + Diphosphate (R00662, EC 3.6.1.-). Catalysed by nucleoside triphosphate pyrophosphatase: TEU_08710.
UTP => dUTP. UTP + Formate <=> dUTP + CO2 + H2O (R11635, EC 1.1.98.6). Catalysed by ribonucleoside-triphosphate reductase (formate): TEU_00855.
CTP => CMP. CTP + H2O <=> CMP + Diphosphate (R00515, EC 3.6.1.-). Catalysed by nucleoside triphosphate pyrophosphatase: TEU_08710.
CTP => dCTP. CTP + Formate <=> dCTP + CO2 + H2O (R11636, EC 1.1.98.6). Catalysed by ribonucleoside-triphosphate reductase (formate): TEU_00855.
XTP => Xanthosine 5'-phosphate. XTP + H2O <=> Xanthosine 5'-phosphate + Diphosphate (R02720, EC 3.6.1.66). Catalysed by XTP/dITP diphosphohydrolase: TEU_02140.
dIDP <=> dITP. ATP + dIDP <=> ADP + dITP (R03530, EC 2.7.4.6). Catalysed by nucleoside-diphosphate kinase: TEU_09080.
dITP => 2'-Deoxyinosine 5'-phosphate. dITP + H2O <=> 2'-Deoxyinosine 5'-phosphate + Diphosphate (R03531, EC 3.6.1.66). Catalysed by XTP/dITP diphosphohydrolase: TEU_02140.
2'-Deoxyinosine 5'-phosphate => Deoxyinosine. 2'-Deoxyinosine 5'-phosphate + H2O <=> Deoxyinosine + Orthophosphate (R12958, EC 3.1.3.5). Catalysed by 5'/3'-nucleotidase: TEU_08780.
XTP => XDP. XTP + H2O <=> XDP + Orthophosphate (R12589, EC 3.6.1.73). Catalysed by inosine/xanthosine triphosphatase: yjjX (TEU_03645).
ITP => IDP. ITP + H2O <=> IDP + Orthophosphate (R00719, EC 3.6.1.73). Catalysed by inosine/xanthosine triphosphatase: yjjX.
IDP <=> ITP. ATP + IDP <=> ADP + ITP (R00722, EC 2.7.4.6). Catalysed by nucleoside-diphosphate kinase: TEU_09080.
dAMP <=> dADP. ATP + dAMP <=> ADP + dADP (R01547, EC 2.7.4.3). Catalysed by adenylate kinase: TEU_05185, TEU_05675, TEU_10625; adenylate kinase: TEU_11005.
dAMP => Deoxyadenosine. dAMP + H2O <=> Deoxyadenosine + Orthophosphate (R02088, EC 3.1.3.5). Catalysed by 5'/3'-nucleotidase: TEU_08780.

[Modules complete in this genome]
Adenine ribonucleotide biosynthesis, IMP => ADP,ATP (M00049)
Pyrimidine ribonucleotide biosynthesis, UMP => UDP/UTP,CDP/CTP (M00052)
